Glycine and Serine Metabolism in Parabacteroides distasonis ATCC 8503
Subsystem of EMBL GEMs Parabacteroides distasonis ATCC 8503, a genome-scale metabolic model of Parabacteroides distasonis ATCC 8503. It holds 10 reactions and 12 genes.
The model file names no subsystems; reactions are grouped by the subsystem or pathway that their identifiers have in BiGG, VMH, KEGG or MetaCyc, so a group may be only a fragment of its pathway.

1. D-serine dehydrogenase
   NADP+ + D-Serine <-> 2-Aminomalonate semialdehyde + H+ + NADPH  (cytosol)
   Genes: WP_008779879.1

2. L-serine dehydrogenase, EC 1.1.1.276
   NADP+ + L-Serine <-> 2-Aminomalonate semialdehyde + H+ + NADPH  (cytosol)
   Genes: WP_008779879.1

3. Glycerate kinase, EC 2.7.1.31
   ATP + (R)-Glycerate -> D-Glycerate 2-phosphate + ADP + H+  (cytosol)
   Genes: WP_011967156.1

4. Phosphoglycerate dehydrogenase, EC 1.1.1.95
   3-Phospho-D-glycerate + NAD+ -> 3-Phosphohydroxypyruvate + H+ + NADH  (cytosol)
   Genes: FQN59_RS17995 [WP_005855649_1] or WP_011966577.1

5. Phosphoserine transaminase, EC 2.6.1.52
   3-Phosphohydroxypyruvate + L-Glutamate -> 2-Oxoglutarate + O-Phospho-L-serine  (cytosol)
   Genes: serC [WP_005855647_1]

6. Phosphoserine phosphatase (L-serine), EC 3.1.3.3
   H2O + O-Phospho-L-serine -> Phosphate + L-Serine  (cytosol)
   Genes: serB [WP_005856925_1]

7. Glycine hydroxymethyltransferase, reversible, EC 2.1.2.1
   L-Serine + 5,6,7,8-Tetrahydrofolate <-> Glycine + H2O + 5,10-Methylenetetrahydrofolate  (cytosol)
   Genes: glyA [WP_005856586_1]

8. Glycine C-acetyltransferase, EC 2.3.1.37
   Acetyl-CoA + Glycine <-> L-2-Amino-3-oxobutanoate + CoA  (cytosol)
   Genes: spt [WP_005854840_1] or kbl [WP_005856664_1] or WP_005860478.1

9. L-serine deaminase, EC 4.3.1.19
   L-Serine -> Ammonium + Pyruvate  (cytosol)
   Genes: WP_005854639.1 or FQN59_RS19585 [WP_008771936_1]

10. D-serine deaminase, EC 4.3.1.18
   D-Serine -> Ammonium + Pyruvate  (cytosol)
   Genes: FQN59_RS19585 [WP_008771936_1]